A KEGG organism pathway
Organism: Pollutimonas sp. M17 (Prokaryotes > Bacteria > Betaproteobacteria > Pollutimonas) (part 1 of 2)
Derived from the reference map by orthology, which does not show that the pathway is active here.

Reaction sequence 1
Step 1: beta-D-Glucose 6-phosphate <=> D-Glucono-1,5-lactone 6-phosphate. beta-D-Glucose 6-phosphate + NADP+ <=> D-Glucono-1,5-lactone 6-phosphate + NADPH + H+ (R02736, EC 1.1.1.363, 1.1.1.49). Catalysed by glucose-6-phosphate 1-dehydrogenase: zwf (OEG81_05245), zwf (OEG81_09210). Alternatively: beta-D-Glucose 6-phosphate + NAD+ <=> D-Glucono-1,5-lactone 6-phosphate + NADH + H+ (R10907, EC 1.1.1.363). Catalysed by glucose-6-phosphate 1-dehydrogenase: zwf.
Step 2: D-Glucono-1,5-lactone 6-phosphate <=> 6-Phospho-D-gluconate. D-Glucono-1,5-lactone 6-phosphate + H2O <=> 6-Phospho-D-gluconate (R02035, EC 3.1.1.31). Catalysed by 6-phosphogluconolactonase: pgl (OEG81_05240); 6-phosphogluconolactonase: OEG81_14810, OEG81_17060.
Step 3: 6-Phospho-D-gluconate <=> D-Ribulose 5-phosphate. 6-Phospho-D-gluconate + NADP+ <=> D-Ribulose 5-phosphate + CO2 + NADPH + H+ (R01528, EC 1.1.1.44). Catalysed by 6-phosphogluconate dehydrogenase: gnd (OEG81_09215). Alternatively: 6-Phospho-D-gluconate + NAD+ <=> D-Ribulose 5-phosphate + CO2 + NADH + H+ (R10221, EC 1.1.1.343). Catalysed by 6-phosphogluconate dehydrogenase: gnd.
Step 4: D-Ribulose 5-phosphate <=> D-Xylulose 5-phosphate (R01529, EC 5.1.3.1). Catalysed by ribulose-phosphate 3-epimerase: rpe (OEG81_01885).
Step 5: From the product of step 3: D-Ribulose 5-phosphate <=> D-Ribose 5-phosphate. D-Ribose 5-phosphate <=> D-Ribulose 5-phosphate (R01056, EC 5.3.1.6). Catalysed by ribose 5-phosphate isomerase A: rpiA (OEG81_11790).
Step 6: D-Ribose 5-phosphate + D-Xylulose 5-phosphate <=> Sedoheptulose 7-phosphate + D-Glyceraldehyde 3-phosphate. Sedoheptulose 7-phosphate + D-Glyceraldehyde 3-phosphate <=> D-Ribose 5-phosphate + D-Xylulose 5-phosphate (R01641, EC 2.2.1.1). Catalysed by transketolase: tkt (OEG81_13730).
Step 7: Sedoheptulose 7-phosphate + D-Glyceraldehyde 3-phosphate <=> D-Erythrose 4-phosphate + D-Fructose 6-phosphate (R08575, EC 2.2.1.2). Catalysed by transaldolase: tal (OEG81_04390).
Step 8: D-Erythrose 4-phosphate + D-Xylulose 5-phosphate <=> D-Fructose 6-phosphate + D-Glyceraldehyde 3-phosphate. D-Fructose 6-phosphate + D-Glyceraldehyde 3-phosphate <=> D-Erythrose 4-phosphate + D-Xylulose 5-phosphate (R01067, EC 2.2.1.1). Catalysed by transketolase: tkt.
Step 9: D-Fructose 6-phosphate <=> alpha-D-Glucose 6-phosphate. alpha-D-Glucose 6-phosphate <=> D-Fructose 6-phosphate (R13199, EC 5.3.1.9). Catalysed by glucose-6-phosphate isomerase: pgi (OEG81_00875).
Step 10: alpha-D-Glucose 6-phosphate <=> beta-D-Glucose 6-phosphate (R02739, EC 5.3.1.9). Catalysed by glucose-6-phosphate isomerase: pgi.

Reaction sequence 2
Step 1: Oxaloacetate + Propanoyl-CoA <=> 2-Methylcitrate. 2-Methylcitrate + CoA <=> Propanoyl-CoA + Oxaloacetate + H2O (R00931, EC 2.3.3.5). Catalysed by 2-methylcitrate synthase: prpC (OEG81_12210).
Step 2: 2-Methylcitrate <=> 2-Methyl-trans-aconitate. 2-Methylcitrate <=> 2-Methyl-trans-aconitate + H2O (R11263, EC 4.2.1.117). Catalysed by 2-methylcitrate dehydratase (2-methyl-trans-aconitate forming): acnD (OEG81_12215).
Step 3: 2-Methyl-trans-aconitate <=> (Z)-But-2-ene-1,2,3-tricarboxylate (R11264, EC 5.3.3.-). Catalysed by 2-methylaconitate isomerase: prpF (OEG81_12220).
* Alternative to steps 2-3: 2-Methylcitrate <=> (Z)-But-2-ene-1,2,3-tricarboxylate. 2-Methylcitrate <=> (Z)-But-2-ene-1,2,3-tricarboxylate + H2O (R04424, EC 4.2.1.79). Catalysed by 2-methylcitrate dehydratase: OEG81_12225, OEG81_17090.
Step 4: (Z)-But-2-ene-1,2,3-tricarboxylate <=> (2S,3R)-3-Hydroxybutane-1,2,3-tricarboxylate. (2S,3R)-3-Hydroxybutane-1,2,3-tricarboxylate <=> (Z)-But-2-ene-1,2,3-tricarboxylate + H2O (R04425, EC 4.2.1.99). Catalysed by aconitate hydratase 2 / 2-methylisocitrate dehydratase: acnB (OEG81_12240); aconitate hydratase A / 2-methylisocitrate dehydratase: acnA (OEG81_06045), acnA (OEG81_12245).
Step 5: (2S,3R)-3-Hydroxybutane-1,2,3-tricarboxylate <=> Succinate. (2S,3R)-3-Hydroxybutane-1,2,3-tricarboxylate <=> Pyruvate + Succinate (R00409, EC 4.1.3.30). Catalysed by isocitrate/methylisocitrate lyase: aceA (OEG81_10785); methylisocitrate lyase: prpB (OEG81_12205).
Step 6: Succinate <=> Fumarate. Quinone + Succinate <=> Hydroquinone + Fumarate (R02164, EC 1.3.5.1). Catalysed by succinate dehydrogenase flavoprotein subunit: sdhA (OEG81_12180); succinate dehydrogenase iron-sulfur subunit: OEG81_12175; succinate dehydrogenase cytochrome b subunit: sdhC (OEG81_12190); succinate dehydrogenase membrane anchor subunit: sdhD (OEG81_12185).
Step 7: Fumarate <=> (S)-Malate. (S)-Malate <=> Fumarate + H2O (R01082, EC 4.2.1.2). Catalysed by fumarate hydratase, class I: OEG81_04170; fumarate hydratase, class II: fumC (OEG81_09240).
Step 8: (S)-Malate <=> Oxaloacetate. (S)-Malate + NAD+ <=> Oxaloacetate + NADH + H+ (R00342, EC 1.1.1.37). Catalysed by malate dehydrogenase: OEG81_12200.

Reaction sequence 3
Step 1: L-Aspartate <=> 4-Phospho-L-aspartate. ATP + L-Aspartate <=> ADP + 4-Phospho-L-aspartate (R00480, EC 2.7.2.4). Catalysed by aspartate kinase: OEG81_05015.
Step 2: 4-Phospho-L-aspartate <=> L-Aspartate 4-semialdehyde. L-Aspartate 4-semialdehyde + Orthophosphate + NADP+ <=> 4-Phospho-L-aspartate + NADPH + H+ (R02291, EC 1.2.1.11). Catalysed by aspartate-semialdehyde dehydrogenase: asd (OEG81_10020).
Step 3: L-Aspartate 4-semialdehyde <=> L-2,4-Diaminobutanoate. L-Glutamate + L-Aspartate 4-semialdehyde <=> 2-Oxoglutarate + L-2,4-Diaminobutanoate (R06977, EC 2.6.1.76). Catalysed by diaminobutyrate-2-oxoglutarate transaminase: ectB (OEG81_11445).
Step 4: L-2,4-Diaminobutanoate <=> N(gamma)-Acetyldiaminobutyrate. L-2,4-Diaminobutanoate + Acetyl-CoA <=> N(gamma)-Acetyldiaminobutyrate + CoA (R06978, EC 2.3.1.178). Catalysed by L-2,4-diaminobutyric acid acetyltransferase: ectA (OEG81_11450).
Step 5: N(gamma)-Acetyldiaminobutyrate <=> Ectoine. N(gamma)-Acetyldiaminobutyrate <=> H2O + Ectoine (R06979, EC 4.2.1.108). Catalysed by L-ectoine synthase: OEG81_11440.

Reaction sequence 4
Step 1: beta-D-Glucose 6-phosphate <=> D-Glucono-1,5-lactone 6-phosphate. Reaction R02736 (zwf), as in step 1 of reaction sequence 1.
Step 2: D-Glucono-1,5-lactone 6-phosphate <=> 6-Phospho-D-gluconate. Reaction R02035 (pgl, OEG81_14810, OEG81_17060), as in step 2 of reaction sequence 1.
Step 3: 6-Phospho-D-gluconate <=> 2-Dehydro-3-deoxy-6-phospho-D-gluconate. 6-Phospho-D-gluconate <=> 2-Dehydro-3-deoxy-6-phospho-D-gluconate + H2O (R02036, EC 4.2.1.12). Catalysed by phosphogluconate dehydratase: edd (OEG81_05325).
Step 4: 2-Dehydro-3-deoxy-6-phospho-D-gluconate <=> D-Glyceraldehyde 3-phosphate + Pyruvate (R05605, EC 4.1.2.14). Catalysed by 2-dehydro-3-deoxyphosphogluconate aldolase / (4S)-4-hydroxy-2-oxoglutarate aldolase: eda (OEG81_05320).

Reaction sequence 5
Step 1: Nitrate <=> Nitrite. Nitrite + Acceptor + H2O <=> Nitrate + Reduced acceptor (R00798, EC 1.7.99.-). Catalysed by assimilatory nitrate reductase catalytic subunit: OEG81_00130.
Step 2: Nitrite <=> Ammonia. Ammonia + 3 NAD+ + 2 H2O <=> Nitrite + 3 NADH + 3 H+ (R00787, EC 1.7.1.4). Catalysed by nitrite reductase [NAD(P)H] small subunit: nirD (OEG81_00135); nitrite reductase [NAD(P)H] large subunit: nirB (OEG81_00140). Alternatively: Ammonia + 3 NADP+ + 2 H2O <=> Nitrite + 3 NADPH + 3 H+ (R00789, EC 1.7.1.4). Catalysed by nitrite reductase [NAD(P)H] small subunit: nirD; nitrite reductase [NAD(P)H] large subunit: nirB.

Reaction sequence 6
Step 1: Phthalate <=> cis-4,5-Dihydroxycyclohexa-1(6),2-diene-1,2-dicarboxylate. Phthalate + Oxygen + NADH + H+ <=> cis-4,5-Dihydroxycyclohexa-1(6),2-diene-1,2-dicarboxylate + NAD+ (R03630, EC 1.14.12.7). Catalysed by phthalate 4,5-dioxygenase: OEG81_03545, OEG81_15670; phthalate 4,5-dioxygenase reductase component: OEG81_03535.
Step 2: cis-4,5-Dihydroxycyclohexa-1(6),2-diene-1,2-dicarboxylate <=> 4,5-Dihydroxyphthalate. cis-4,5-Dihydroxycyclohexa-1(6),2-diene-1,2-dicarboxylate + NAD+ <=> 4,5-Dihydroxyphthalate + NADH + H+ (R05275, EC 1.3.1.64). Catalysed by phthalate 4,5-cis-dihydrodiol dehydrogenase: OEG81_03520.
Step 3: 4,5-Dihydroxyphthalate <=> 3,4-Dihydroxybenzoate. 4,5-Dihydroxyphthalate <=> 3,4-Dihydroxybenzoate + CO2 (R01635, EC 4.1.1.55). Catalysed by 4,5-dihydroxyphthalate decarboxylase: OEG81_03540.

Reaction sequence 7 (genes listed for only part of it)
Step 1: CO2 + D-Ribulose 1,5-bisphosphate <=> 3-Phospho-D-glycerate. Reaction R00024. No gene is listed for this step.
Step 2: 3-Phospho-D-glycerate <=> 3-Phospho-D-glyceroyl phosphate. ATP + 3-Phospho-D-glycerate <=> ADP + 3-Phospho-D-glyceroyl phosphate (R01512, EC 2.7.2.3). Catalysed by phosphoglycerate kinase: OEG81_13720.
Step 3: 3-Phospho-D-glyceroyl phosphate <=> D-Glyceraldehyde 3-phosphate. D-Glyceraldehyde 3-phosphate + Orthophosphate + NAD+ <=> 3-Phospho-D-glyceroyl phosphate + NADH + H+ (R01061, EC 1.2.1.12). Catalysed by glyceraldehyde 3-phosphate dehydrogenase (phosphorylating): gap (OEG81_13725).
Step 4: D-Glyceraldehyde 3-phosphate <=> Glycerone phosphate (R01015, EC 5.3.1.1). Catalysed by triosephosphate isomerase (TIM): tpiA (OEG81_12555).
Step 5: D-Glyceraldehyde 3-phosphate + Glycerone phosphate <=> D-Fructose 1,6-bisphosphate. D-Fructose 1,6-bisphosphate <=> Glycerone phosphate + D-Glyceraldehyde 3-phosphate (R01068, EC 4.1.2.13). Catalysed by fructose-bisphosphate aldolase, class II: fba (OEG81_13700).
Step 6: D-Fructose 1,6-bisphosphate <=> D-Fructose 6-phosphate. D-Fructose 1,6-bisphosphate + H2O <=> D-Fructose 6-phosphate + Orthophosphate (R00762, EC 3.1.3.11). Catalysed by fructose-1,6-bisphosphatase I: OEG81_11485.
Step 7: D-Fructose 6-phosphate + D-Glyceraldehyde 3-phosphate <=> D-Erythrose 4-phosphate + D-Xylulose 5-phosphate. Reaction R01067 (tkt), as in step 8 of reaction sequence 1.
Step 8: D-Erythrose 4-phosphate + Glycerone phosphate <=> Sedoheptulose 1,7-bisphosphate. Sedoheptulose 1,7-bisphosphate <=> Glycerone phosphate + D-Erythrose 4-phosphate (R01829, EC 4.1.2.13). Catalysed by fructose-bisphosphate aldolase, class II: fba.
Step 9: From the product of step 7: D-Erythrose 4-phosphate + D-Fructose 6-phosphate <=> Sedoheptulose 7-phosphate + D-Glyceraldehyde 3-phosphate. Reaction R08575 (tal), as in step 7 of reaction sequence 1.
Step 10: From the product of step 8: Sedoheptulose 1,7-bisphosphate <=> Sedoheptulose 7-phosphate. Reaction R01845. No gene is listed for this step.
Step 11: Sedoheptulose 7-phosphate + D-Glyceraldehyde 3-phosphate <=> D-Ribose 5-phosphate + D-Xylulose 5-phosphate. Reaction R01641 (tkt), as in step 6 of reaction sequence 1.
Step 12: D-Ribose 5-phosphate <=> D-Ribulose 5-phosphate. Reaction R01056 (rpiA), as in step 5 of reaction sequence 1.
Step 13: From the product of step 11: D-Xylulose 5-phosphate <=> D-Ribulose 5-phosphate. Reaction R01529 (rpe), as in step 4 of reaction sequence 1.
Step 14: D-Ribulose 5-phosphate <=> D-Ribulose 1,5-bisphosphate. Reaction R01523. No gene is listed for this step.

Reaction sequence 8 (genes listed for only part of it)
Step 1: Acetyl-CoA <=> Pyruvate. Reaction R01196 or R10866. No gene is listed for this step.
Step 2: Pyruvate <=> Phosphoenolpyruvate. ATP + Pyruvate + H2O <=> AMP + Phosphoenolpyruvate + Orthophosphate (R00199, EC 2.7.9.2). Catalysed by pyruvate, water dikinase: ppsA (OEG81_08780).
Step 3: Phosphoenolpyruvate <=> Oxaloacetate. Orthophosphate + Oxaloacetate <=> H2O + Phosphoenolpyruvate + CO2 (R00345, EC 4.1.1.31). Catalysed by phosphoenolpyruvate carboxylase: ppc (OEG81_15435).
Step 4: Oxaloacetate <=> (S)-Malate. Reaction R00342 (OEG81_12200), as in step 8 of reaction sequence 2.
Step 5: (S)-Malate <=> Fumarate. Reaction R01082 (OEG81_04170, fumC), as in step 7 of reaction sequence 2.
Step 6: Fumarate <=> Succinate. Reaction R02164 (sdhA, OEG81_12175, sdhC, sdhD), as in step 6 of reaction sequence 2.
Step 7: Succinate <=> Succinyl-CoA. ATP + Succinate + CoA <=> ADP + Orthophosphate + Succinyl-CoA (R00405, EC 6.2.1.5). Catalysed by succinyl-CoA synthetase alpha subunit: sucD (OEG81_10315); succinyl-CoA synthetase beta subunit: sucC (OEG81_10320).
Step 8: Succinyl-CoA <=> 2-Oxoglutarate. Reaction R01197. No gene is listed for this step.
Step 9: 2-Oxoglutarate <=> Isocitrate. Isocitrate + NADP+ <=> 2-Oxoglutarate + CO2 + NADPH + H+ (R00267, EC 1.1.1.42). Catalysed by isocitrate dehydrogenase: icd (OEG81_12930).
Step 10: Isocitrate <=> cis-Aconitate. Isocitrate <=> cis-Aconitate + H2O (R01900, EC 4.2.1.3). Catalysed by aconitate hydratase: acnA; aconitate hydratase 2 / 2-methylisocitrate dehydratase: acnB.
Step 11: cis-Aconitate <=> Citrate. Citrate <=> cis-Aconitate + H2O (R01325, EC 4.2.1.3). Catalysed by aconitate hydratase: acnA; aconitate hydratase 2 / 2-methylisocitrate dehydratase: acnB.
Step 12: Citrate <=> (3S)-Citryl-CoA. Reaction R01322. No gene is listed for this step.
Step 13: (3S)-Citryl-CoA <=> Oxaloacetate + Acetyl-CoA. Reaction R00354. No gene is listed for this step.

Reaction sequence 9 (genes listed for only part of it)
Step 1: Glycine <=> L-Serine. 5,10-Methylenetetrahydrofolate + Glycine + H2O <=> Tetrahydrofolate + L-Serine (R00945, EC 2.1.2.1). Catalysed by glycine hydroxymethyltransferase: OEG81_02970, OEG81_15170.
Step 2: L-Serine <=> Hydroxypyruvate. L-Serine + Glyoxylate <=> Hydroxypyruvate + Glycine (R00588, EC 2.6.1.45). Catalysed by alanine-glyoxylate transaminase / serine-glyoxylate transaminase / serine-pyruvate transaminase: OEG81_11570.
Step 3: Hydroxypyruvate <=> D-Glycerate. D-Glycerate + NAD+ <=> Hydroxypyruvate + NADH + H+ (R01388, EC 1.1.1.29). Catalysed by glycerate dehydrogenase: OEG81_09270.
Step 4: D-Glycerate <=> 2-Phospho-D-glycerate. D-Glycerate + ATP <=> 2-Phospho-D-glycerate + ADP (R08572, EC 2.7.1.165). Catalysed by glycerate 2-kinase: OEG81_09265.
Step 5: 2-Phospho-D-glycerate <=> Phosphoenolpyruvate. 2-Phospho-D-glycerate <=> Phosphoenolpyruvate + H2O (R00658, EC 4.2.1.11). Catalysed by enolase 1/2/3: eno (OEG81_05865), eno (OEG81_16395).
Step 6: Phosphoenolpyruvate <=> Oxaloacetate. Reaction R00345 (ppc), as in step 3 of reaction sequence 8.
Step 7: Oxaloacetate <=> (S)-Malate. Reaction R00342 (OEG81_12200), as in step 8 of reaction sequence 2.
Step 8: (S)-Malate <=> L-Malyl-CoA. Reaction R01256. No gene is listed for this step.
Step 9: L-Malyl-CoA <=> Glyoxylate. Reaction R00473. No gene is listed for this step.
Step 10: Glyoxylate <=> Glycine. Reaction R00588 (OEG81_11570), as in step 2 of reaction sequence 9.

Reaction sequence 10 (genes listed for only part of it)
Step 1: Phenylacetic acid <=> Phenylacetyl-CoA. ATP + Phenylacetic acid + CoA <=> AMP + Diphosphate + Phenylacetyl-CoA (R02539, EC 6.2.1.30). Catalysed by phenylacetate-CoA ligase: paaF (OEG81_10820).
Step 2: Phenylacetyl-CoA <=> 2-(1,2-Epoxy-1,2-dihydrophenyl)acetyl-CoA. Phenylacetyl-CoA + Oxygen + NADPH + H+ <=> 2-(1,2-Epoxy-1,2-dihydrophenyl)acetyl-CoA + H2O + NADP+ (R09838, EC 1.14.13.149). Catalysed by ring-1,2-phenylacetyl-CoA epoxidase subunit PaaA: paaA (OEG81_10860); ring-1,2-phenylacetyl-CoA epoxidase subunit PaaB: paaB (OEG81_10855); ring-1,2-phenylacetyl-CoA epoxidase subunit PaaC: paaC (OEG81_10850); ring-1,2-phenylacetyl-CoA epoxidase subunit PaaD: paaJ (OEG81_10845); ring-1,2-phenylacetyl-CoA epoxidase subunit PaaE: paaK (OEG81_10840).
Step 3: 2-(1,2-Epoxy-1,2-dihydrophenyl)acetyl-CoA <=> 2-Oxepin-2(3H)-ylideneacetyl-CoA (R09837, EC 5.3.3.18). Catalysed by 2-(1,2-epoxy-1,2-dihydrophenyl)acetyl-CoA isomerase: paaG (OEG81_10830).
Step 4: 2-Oxepin-2(3H)-ylideneacetyl-CoA <=> 3-Oxo-5,6-dehydrosuberyl-CoA semialdehyde. Reaction R09836. No gene is listed for this step.
Step 5: 3-Oxo-5,6-dehydrosuberyl-CoA semialdehyde <=> 3-Oxo-5,6-dehydrosuberyl-CoA. Reaction R09820. No gene is listed for this step.
Step 6: 3-Oxo-5,6-dehydrosuberyl-CoA <=> 5-Carboxy-2-pentenoyl-CoA. 3-Oxo-5,6-dehydrosuberyl-CoA + CoA <=> 5-Carboxy-2-pentenoyl-CoA + Acetyl-CoA (R09839, EC 2.3.1.223). Catalysed by 2-(1,2-epoxy-1,2-dihydrophenyl)acetyl-CoA isomerase: paaG.
Step 7: 5-Carboxy-2-pentenoyl-CoA <=> (3S)-3-Hydroxyadipyl-CoA. 5-Carboxy-2-pentenoyl-CoA + H2O <=> (3S)-3-Hydroxyadipyl-CoA (R06942, EC 4.2.1.17). Catalysed by enoyl-CoA hydratase: OEG81_02280.
Step 8: (3S)-3-Hydroxyadipyl-CoA <=> 3-Oxoadipyl-CoA. (3S)-3-Hydroxyadipyl-CoA + NAD+ <=> 3-Oxoadipyl-CoA + NADH + H+ (R06941, EC 1.1.1.157). Catalysed by 3-hydroxybutyryl-CoA dehydrogenase: OEG81_02390, OEG81_05155.
Step 9: 3-Oxoadipyl-CoA <=> Succinyl-CoA. Succinyl-CoA + Acetyl-CoA <=> CoA + 3-Oxoadipyl-CoA (R00829, EC 2.3.1.16, 2.3.1.174). Catalysed by acetyl-CoA acyltransferase: OEG81_00855; 3-oxoadipyl-CoA thiolase: pcaF (OEG81_07625).

Reaction sequence 11 (genes listed for only part of it)
Step 1: Nitrate <=> Nitrite. Reaction R00798 (OEG81_00130), as in step 1 of reaction sequence 5.
Step 2: Nitrite <=> Nitric oxide. Nitric oxide + H2O + Ferricytochrome c <=> Nitrite + Ferrocytochrome c + H+ (R00783, EC 1.7.2.1). Catalysed by nitrite reductase (NO-forming): nirK (OEG81_01645), nirK (OEG81_11200). Alternatively: Nitric oxide + H2O + Oxidized azurin <=> Nitrite + Reduced azurin + H+ (R00785, EC 1.7.2.1). Catalysed by nitrite reductase (NO-forming): nirK.
Step 3: Nitric oxide <=> Nitrous oxide. 2 Nitric oxide + 2 Ferrocytochrome c + 2 H+ <=> Nitrous oxide + 2 Ferricytochrome c + H2O (R00294, EC 1.7.2.5). Catalysed by nitric oxide reductase subunit C: OEG81_14745; nitric oxide reductase subunit B: OEG81_06300, OEG81_14750.
Step 4: Nitrous oxide <=> Nitrogen. Reaction R02804. No gene is listed for this step.

Reaction sequence 12 (genes listed for only part of it)
Step 1: Sulfate <=> Adenylyl sulfate. ATP + Sulfate <=> Diphosphate + Adenylyl sulfate (R00529, EC 2.7.7.4). Catalysed by sulfate adenylyltransferase subunit 1: OEG81_16570; sulfate adenylyltransferase subunit 2: cysD (OEG81_16575).
Step 2: Adenylyl sulfate <=> 3'-Phosphoadenylyl sulfate. Reaction R00509. No gene is listed for this step.
Step 3: 3'-Phosphoadenylyl sulfate <=> Sulfite. Thioredoxin + 3'-Phosphoadenylyl sulfate <=> Thioredoxin disulfide + Sulfite + Adenosine 3',5'-bisphosphate (R02021, EC 1.8.4.8). Catalysed by phosphoadenosine phosphosulfate reductase: OEG81_16580.
Step 4: Sulfite <=> Hydrogen sulfide. Hydrogen sulfide + 3 NADP+ + 3 H2O <=> Sulfite + 3 NADPH + 3 H+ (R00858, EC 1.8.1.2). Catalysed by sulfite reductase (NADPH) flavoprotein alpha-component: OEG81_04855, OEG81_12615; sulfite reductase (NADPH) hemoprotein beta-component: cysI (OEG81_04850).

Reaction sequence 13 (genes listed for only part of it)
Step 1: Catechol <=> cis,cis-Muconate. Catechol + Oxygen <=> cis,cis-Muconate (R00817, EC 1.13.11.1). Catalysed by catechol 1,2-dioxygenase: OEG81_15660.
Step 2: cis,cis-Muconate <=> (S)-5-Oxo-2,5-dihydrofuran-2-acetate. Reaction R06989. No gene is listed for this step.
Step 3: (S)-5-Oxo-2,5-dihydrofuran-2-acetate <=> 2-Oxo-2,3-dihydrofuran-5-acetate. Reaction R06990. No gene is listed for this step.
Step 4: 2-Oxo-2,3-dihydrofuran-5-acetate <=> 3-Oxoadipate. 2-Oxo-2,3-dihydrofuran-5-acetate + H2O <=> 3-Oxoadipate (R02991, EC 3.1.1.24). Catalysed by 3-oxoadipate enol-lactonase: OEG81_02075, OEG81_02080.

Reaction sequence 14 (genes listed for only part of it)
Step 1: S,S-Dimethyl-beta-propiothetin <=> 3-(Methylthio)propanoate. Reaction R10333. No gene is listed for this step.
Step 2: 3-(Methylthio)propanoate <=> 3-(Methylthio)propanoyl-CoA. ATP + 3-(Methylthio)propanoate + CoA <=> AMP + Diphosphate + 3-(Methylthio)propanoyl-CoA (R10820, EC 6.2.1.44). Catalysed by 3-(methylthio)propionyl---CoA ligase: OEG81_08285, OEG81_12715.
Step 3: 3-(Methylthio)propanoyl-CoA <=> 3-(Methylthio)acryloyl-CoA. 3-(Methylthio)propanoyl-CoA + Acceptor <=> 3-(Methylthio)acryloyl-CoA + Reduced acceptor (R11130, EC 1.3.99.41). Catalysed by 3-(methylsulfanyl)propanoyl-CoA dehydrogenase: OEG81_10945.
Step 4: 3-(Methylthio)acryloyl-CoA <=> Methanethiol + Acetaldehyde. Reaction R10936. No gene is listed for this step.

Further reactions
* Acetyl-CoA <=> Malonyl-CoA. ATP + Acetyl-CoA + HCO3- <=> ADP + Orthophosphate + Malonyl-CoA (R00742, EC 6.4.1.2). Catalysed by acetyl-CoA carboxylase, biotin carboxylase subunit: accC (OEG81_02790); acetyl-CoA carboxylase carboxyl transferase subunit alpha: OEG81_05005; acetyl-CoA carboxylase carboxyl transferase subunit beta: accD (OEG81_05465); acetyl-CoA carboxylase biotin carboxyl carrier protein: accB (OEG81_02785).
* 3-Hydroxypropionyl-CoA <=> Propenoyl-CoA. 3-Hydroxypropionyl-CoA <=> Propenoyl-CoA + H2O (R03045, EC 4.2.1.17). Catalysed by enoyl-CoA hydratase: OEG81_02280.
* Crotonoyl-CoA <=> (S)-3-Hydroxybutanoyl-CoA. (S)-3-Hydroxybutanoyl-CoA <=> Crotonoyl-CoA + H2O (R03026, EC 4.2.1.17). Catalysed by enoyl-CoA hydratase: OEG81_02280.
* (S)-3-Hydroxybutanoyl-CoA <=> Acetoacetyl-CoA. (S)-3-Hydroxybutanoyl-CoA + NAD+ <=> Acetoacetyl-CoA + NADH + H+ (R01975, EC 1.1.1.35). Catalysed by 3-hydroxyacyl-CoA dehydrogenase: OEG81_00850.
* Acetoacetyl-CoA <=> Acetyl-CoA. 2 Acetyl-CoA <=> CoA + Acetoacetyl-CoA (R00238, EC 2.3.1.16, 2.3.1.9). Catalysed by acetyl-CoA C-acetyltransferase: OEG81_00345, OEG81_08210, OEG81_08520; acetyl-CoA acyltransferase: OEG81_00855.
* Acetoacetyl-CoA <=> (R)-3-Hydroxybutanoyl-CoA. (R)-3-Hydroxybutanoyl-CoA + NADP+ <=> Acetoacetyl-CoA + NADPH + H+ (R01977, EC 1.1.1.36). Catalysed by acetoacetyl-CoA reductase: phbB (OEG81_12080).
* Oxaloacetate + Acetyl-CoA <=> Citrate. Citrate + CoA <=> Acetyl-CoA + H2O + Oxaloacetate (R00351, EC 2.3.3.1, 2.3.3.5). Catalysed by citrate synthase: OEG81_07475, gltA (OEG81_12165), OEG81_15185; 2-methylcitrate synthase: prpC.
* Isocitrate <=> Oxalosuccinate. Isocitrate + NADP+ <=> Oxalosuccinate + NADPH + H+ (R01899, EC 1.1.1.42). Catalysed by isocitrate dehydrogenase: icd.
* Oxalosuccinate <=> 2-Oxoglutarate. Oxalosuccinate <=> 2-Oxoglutarate + CO2 (R00268, EC 1.1.1.42). Catalysed by isocitrate dehydrogenase: icd.
* 2-Oxoglutarate <=> L-Glutamate. L-Glutamate + NADP+ + H2O <=> 2-Oxoglutarate + Ammonia + NADPH + H+ (R00248, EC 1.4.1.13, 1.4.1.3, 1.4.1.4). Catalysed by glutamate dehydrogenase (NAD(P)+): OEG81_16585; glutamate dehydrogenase (NADP+): gdhA (OEG81_10665); glutamate synthase (NADPH) large chain: OEG81_00840; glutamate synthase (NADPH) small chain: OEG81_00835.
* 5-Oxopentanoate <=> Glutarate. 5-Oxopentanoate + NAD+ + H2O <=> Glutarate + NADH + H+ (R02401, EC 1.2.1.20). Catalysed by succinate-semialdehyde dehydrogenase / glutarate-semialdehyde dehydrogenase: OEG81_11995, OEG81_14230, OEG81_17495, OEG81_17730.
* (S)-2-Hydroxyglutarate <=> 2-Oxoglutarate. (S)-2-Hydroxyglutarate + Quinone <=> 2-Oxoglutarate + Hydroquinone (R12217, EC 1.1.5.13). Catalysed by (S)-2-hydroxyglutarate dehydrogenase: lhgO (OEG81_15730).
* Glutarate <=> Glutaryl-CoA. Glutarate + Succinyl-CoA <=> Glutaryl-CoA + Succinate (R13035, EC 2.8.3.-). Catalysed by glutaryl-CoA transferase: OEG81_02385.
* Glutaryl-CoA <=> Crotonoyl-CoA. Glutaryl-CoA + Electron-transferring flavoprotein <=> Crotonoyl-CoA + Reduced electron-transferring flavoprotein + CO2 (R02488, EC 1.3.8.6). Catalysed by glutaryl-CoA dehydrogenase: OEG81_13610.
* L-Lysine <=> D-Lysine (R00460, EC 5.1.1.10). Catalysed by amino-acid racemase: OEG81_07970.
* Delta1-Piperideine-2-carboxylate <=> L-Pipecolate. L-Pipecolate + NADP+ <=> Delta1-Piperideine-2-carboxylate + NADPH + H+ (R02203, EC 1.5.1.1). Catalysed by 1-piperideine-2-carboxylate/1-pyrroline-2-carboxylate reductase [NAD(P)H]: OEG81_03290.
* trans-3-Hydroxycinnamate <=> trans-2,3-Dihydroxycinnamate. trans-3-Hydroxycinnamate + Oxygen + NADH + H+ <=> trans-2,3-Dihydroxycinnamate + H2O + NAD+ (R06787, EC 1.14.13.127). Catalysed by 3-(3-hydroxy-phenyl)propionate hydroxylase: OEG81_14330.
* Acetate <=> Acetyl-CoA. ATP + Acetate + CoA <=> AMP + Diphosphate + Acetyl-CoA (R00235, EC 6.2.1.1). Catalysed by acetyl-CoA synthetase: acs (OEG81_04545), OEG81_04580, acs (OEG81_05690), OEG81_05885.
* 10-Formyltetrahydrofolate <=> 5,10-Methenyltetrahydrofolate. 5,10-Methenyltetrahydrofolate + H2O <=> 10-Formyltetrahydrofolate + H+ (R01655, EC 3.5.4.9). Catalysed by methylenetetrahydrofolate dehydrogenase (NADP+) / methenyltetrahydrofolate cyclohydrolase: folD (OEG81_08615).
* 5,10-Methenyltetrahydrofolate <=> 5,10-Methylenetetrahydrofolate. 5,10-Methylenetetrahydrofolate + NADP+ <=> 5,10-Methenyltetrahydrofolate + NADPH (R01220, EC 1.5.1.5). Catalysed by methylenetetrahydrofolate dehydrogenase (NADP+) / methenyltetrahydrofolate cyclohydrolase: folD.
* 5,10-Methylenetetrahydrofolate <=> 5-Methyltetrahydrofolate. 5-Methyltetrahydrofolate + NAD+ <=> 5,10-Methylenetetrahydrofolate + NADH + H+ (R07168, EC 1.5.1.54). Catalysed by methylenetetrahydrofolate reductase (NADH): metF (OEG81_01810).
* (2R)-3-Sulfolactate <=> 3-Sulfopyruvate. (2R)-3-Sulfolactate + NAD+ <=> 3-Sulfopyruvate + NADH + H+ (R07136, EC 1.1.1.37). Catalysed by malate dehydrogenase: OEG81_12200.
* 2-Dehydro-3-deoxy-D-gluconate <=> 2-Dehydro-3-deoxy-6-phospho-D-gluconate. ATP + 2-Dehydro-3-deoxy-D-gluconate <=> ADP + 2-Dehydro-3-deoxy-6-phospho-D-gluconate (R01541, EC 2.7.1.45). Catalysed by 2-dehydro-3-deoxygluconokinase: OEG81_05310.
* 3-Oxopropanoate <=> Acetyl-CoA. 3-Oxopropanoate + CoA + NAD+ <=> Acetyl-CoA + CO2 + NADH + H+ (R00705, EC 1.2.1.18, 1.2.1.27). Catalysed by malonate-semialdehyde dehydrogenase (acetylating) / methylmalonate-semialdehyde dehydrogenase: OEG81_05660, OEG81_09250.
* 3-Oxopropanoate <=> Acetyl-CoA. 3-Oxopropanoate + CoA + NADP+ <=> Acetyl-CoA + CO2 + NADPH + H+ (R00706, EC 1.2.1.18). Catalysed by malonate-semialdehyde dehydrogenase (acetylating) / methylmalonate-semialdehyde dehydrogenase: OEG81_05660, OEG81_09250.
* (S)-Malate <=> Pyruvate + CO2. (S)-Malate + NADP+ <=> Pyruvate + CO2 + NADPH + H+ (R00216, EC 1.1.1.40). Catalysed by malate dehydrogenase (oxaloacetate-decarboxylating)(NADP+): OEG81_12145, OEG81_13750, OEG81_13965.
* Thiosulfate <=> Tetrathionate. 2 Thiosulfate + 2 Ferricytochrome c <=> Tetrathionate + 2 Ferrocytochrome c (R00029, EC 1.8.2.2). Catalysed by thiosulfate dehydrogenase: OEG81_09000.
* Acetaldehyde <=> Acetate. Acetaldehyde + NAD+ + H2O <=> Acetate + NADH + H+ (R00710, EC 1.2.1.3). Catalysed by aldehyde dehydrogenase (NAD+): OEG81_00810, OEG81_03230, OEG81_13710.
* Glycolate <=> Glyoxylate. Glycolate + Oxygen <=> Glyoxylate + Hydrogen peroxide (R00475, EC 1.1.3.15). Catalysed by glycolate dehydrogenase FAD-linked subunit: OEG81_11400; glycolate dehydrogenase FAD-binding subunit: glcE (OEG81_11395); glycolate dehydrogenase iron-sulfur subunit: glcF (OEG81_11390).
* Glycolate <=> Glyoxylate. Glycolate + Acceptor <=> Glyoxylate + Reduced acceptor (R00476, EC 1.1.99.14). Catalysed by glycolate dehydrogenase FAD-linked subunit: OEG81_11400; glycolate dehydrogenase FAD-binding subunit: glcE; glycolate dehydrogenase iron-sulfur subunit: glcF.
* Glycolate <=> Glyoxylate. Glycolate + NAD+ <=> Glyoxylate + NADH + H+ (R00717, EC 1.1.1.29). Catalysed by glycerate dehydrogenase: OEG81_09270.
* Fumarate + Acetoacetate <=> 4-Fumarylacetoacetate. Acetoacetate + Fumarate <=> 4-Fumarylacetoacetate + H2O (R01364, EC 3.7.1.2). Catalysed by fumarylacetoacetase: fahA (OEG81_14345).
* (S)-Malate <=> Glyoxylate. (S)-Malate + CoA <=> Acetyl-CoA + H2O + Glyoxylate (R00472, EC 2.3.3.9). Catalysed by malate synthase: OEG81_00220.
* Pyruvate <=> Phosphoenolpyruvate. ATP + Pyruvate <=> ADP + Phosphoenolpyruvate (R00200, EC 2.7.1.40). Catalysed by pyruvate kinase: pyk (OEG81_11545).
* Pyruvate <=> Acetyl-CoA. Pyruvate + CoA + NAD+ <=> Acetyl-CoA + CO2 + NADH + H+ (R00209, EC 1.2.1.104). Catalysed by pyruvate dehydrogenase E1 component: mdeB (OEG81_00945), aceE (OEG81_08630); dihydrolipoyl dehydrogenase: lpdA (OEG81_08075), OEG81_08600, lpdA (OEG81_08640), lpdA (OEG81_12130); pyruvate dehydrogenase E2 component (dihydrolipoyllysine-residue acetyltransferase): aceF (OEG81_08635).
* Pyruvate + Succinate semialdehyde <=> 2,4-Dihydroxyhept-2-enedioate. Succinate semialdehyde + Pyruvate <=> 2,4-Dihydroxyhept-2-enedioate (R01647, EC 4.1.2.52). Catalysed by 4-hydroxy-2-oxoheptanedioate aldolase: OEG81_00645.
* Succinate semialdehyde <=> Succinate. Succinate semialdehyde + NAD+ + H2O <=> Succinate + NADH + H+ (R00713, EC 1.2.1.16). Catalysed by succinate-semialdehyde dehydrogenase / glutarate-semialdehyde dehydrogenase: OEG81_11995, OEG81_14230, OEG81_17495, OEG81_17730.
* Succinate semialdehyde <=> Succinate. Succinate semialdehyde + NADP+ + H2O <=> Succinate + NADPH + H+ (R00714, EC 1.2.1.16, 1.2.1.79). Catalysed by succinate-semialdehyde dehydrogenase / glutarate-semialdehyde dehydrogenase: OEG81_11995, OEG81_14230, OEG81_17495, OEG81_17730.
* (S)-3-Hydroxybutanoyl-CoA <=> Acetoacetyl-CoA. (S)-3-Hydroxybutanoyl-CoA + NADP+ <=> Acetoacetyl-CoA + NADPH + H+ (R01976, EC 1.1.1.157). Catalysed by 3-hydroxybutyryl-CoA dehydrogenase: OEG81_02390, OEG81_05155.
* 4-Methylcatechol <=> 3-Methyl-cis,cis-hexadienedioate. 4-Methylcatechol + Oxygen <=> 3-Methyl-cis,cis-hexadienedioate (R05299, EC 1.13.11.1). Catalysed by catechol 1,2-dioxygenase: OEG81_15660.
* Oxaloacetate <=> Phosphoenolpyruvate. GTP + Oxaloacetate <=> GDP + Phosphoenolpyruvate + CO2 (R00431, EC 4.1.1.32). Catalysed by phosphoenolpyruvate carboxykinase (GTP): OEG81_06810.

This pathway is Microbial metabolism in diverse environments - Pollutimonas sp. M17.
KEGG pathway poll01120
Class: Pathway map
